# Glycolysis / Gluconeogenesis - Endosymbiont of Pachyrhynchus infernalis
KEGG pathway eop00010
Organism: Endosymbiont of Pachyrhynchus infernalis (Prokaryotes > Bacteria > other Gammaproteobacteria > Nardonella)
Genes are placed on KEGG's reference pathway by orthology. The organism may not use every step.
Only part of this genome's gene assignments is listed here.
Class: Metabolism > Carbohydrate metabolism

Reactions:
- alpha-D-Glucose 6-phosphate <=> D-Fructose 6-phosphate (R13199, EC 5.3.1.9). Catalysed by glucose-6-phosphate isomerase: pgi (NARPIN1_00190).
- Glycerone phosphate <=> D-Glyceraldehyde 3-phosphate. D-Glyceraldehyde 3-phosphate <=> Glycerone phosphate (R01015, EC 5.3.1.1). Catalysed by triosephosphate isomerase (TIM): tpiA (NARPIN1_02260).
- 2-Phospho-D-glycerate <=> Phosphoenolpyruvate. 2-Phospho-D-glycerate <=> Phosphoenolpyruvate + H2O (R00658, EC 4.2.1.11). Catalysed by enolase 1/2/3: eno (NARPIN1_00770).
- alpha-D-Glucose 6-phosphate <=> beta-D-Glucose 6-phosphate (R02739, EC 5.3.1.9). Catalysed by glucose-6-phosphate isomerase: pgi.
- alpha-D-Glucose 6-phosphate <=> beta-D-Fructose 6-phosphate (R02740, EC 5.3.1.9). Catalysed by glucose-6-phosphate isomerase: pgi.
